blankName (bioengtaltech/eciYali5-GEM): Transport, peroxisome
Organism: Yarrowia lipolytica CLIB122
74 reactions.

- O-acetylcarnitine [peroxisome] => O-acetylcarnitine [cytoplasm]. acetylcarnitine transport, no gene assigned.
- (R)-carnitine [cytoplasm] => (R)-carnitine [peroxisome]. carnitine transport, no gene assigned.
- (R)-carnitine [cytoplasm] + O-acetylcarnitine [peroxisome] => O-acetylcarnitine [cytoplasm] + (R)-carnitine [peroxisome]. carnitine-acetylcarnitine carrier, no gene assigned.
- CO2 [cytoplasm] => CO2 [peroxisome]. CO2 transport, no gene assigned.
- CO2 [peroxisome] => CO2 [cytoplasm]. CO2 transport (reversible), no gene assigned.
- CoA [peroxisome] => CoA [cytoplasm]. coenzyme A transport, no gene assigned.
- CoA [cytoplasm] => CoA [peroxisome]. coenzyme A transport (reversible), no gene assigned.
- diphosphate [cytoplasm] => diphosphate [peroxisome]. diphosphate transport, no gene assigned.
- diphosphate [peroxisome] => diphosphate [cytoplasm]. diphosphate transport (reversible), no gene assigned.
- oxygen [cytoplasm] => oxygen [peroxisome]. O2 transport, no gene assigned.
- oxygen [peroxisome] => oxygen [cytoplasm]. O2 transport (reversible), no gene assigned.
- H2O [cytoplasm] => H2O [peroxisome]. water diffusion, no gene assigned.
- H2O [peroxisome] => H2O [cytoplasm]. water diffusion (reversible), no gene assigned.
- ATP [cytoplasm] + lauroyl-CoA [cytoplasm] + H2O [cytoplasm] => H+_p+1 [cytoplasm] + ADP [cytoplasm] + lauroyl-CoA [peroxisome] + phosphate [cytoplasm]. fatty acyl-CoA transport via ABC system (C12:0), no gene assigned.
- H+_p+1 [cytoplasm] => H+_p+1 [peroxisome]. H+ diffusion, no gene assigned.
- ADP [peroxisome] + H+_p+1 [peroxisome] + ATP [cytoplasm] => H+_p+1 [cytoplasm] + ADP [cytoplasm] + ATP [peroxisome]. ADP/ATP transporter, no gene assigned.
- H+_p+1 [peroxisome] + ATP [cytoplasm] + AMP [peroxisome] => H+_p+1 [cytoplasm] + ATP [peroxisome] + AMP [cytoplasm]. AMP/ATP transporter, no gene assigned.
- H+_p+1 [peroxisome] => H+_p+1 [cytoplasm]. H+ diffusion (reversible), no gene assigned.
- ATP [cytoplasm] + myristoyl-CoA [cytoplasm] + H2O [cytoplasm] => H+_p+1 [cytoplasm] + ADP [cytoplasm] + myristoyl-CoA [peroxisome] + phosphate [cytoplasm]. fatty acyl-CoA transport via ABC system (C14:0), no gene assigned.
- palmitoyl-CoA [cytoplasm] + ATP [cytoplasm] + H2O [cytoplasm] => H+_p+1 [cytoplasm] + ADP [cytoplasm] + palmitoyl-CoA [peroxisome] + phosphate [cytoplasm]. fatty acyl-CoA transport via ABC system (C16:0), no gene assigned.
- ATP [cytoplasm] + palmitoleoyl-CoA [cytoplasm] + H2O [cytoplasm] => H+_p+1 [cytoplasm] + ADP [cytoplasm] + palmitoleoyl-CoA [peroxisome] + phosphate [cytoplasm]. fatty acyl-CoA transport via ABC system (C16:1), no gene assigned.
- stearoyl-CoA [cytoplasm] + ATP [cytoplasm] + H2O [cytoplasm] => H+_p+1 [cytoplasm] + ADP [cytoplasm] + stearoyl-CoA [peroxisome] + phosphate [cytoplasm]. fatty acyl-CoA transport via ABC system (C18:0), no gene assigned.
- ATP [cytoplasm] + oleoyl-CoA [cytoplasm] + H2O [cytoplasm] => H+_p+1 [cytoplasm] + ADP [cytoplasm] + oleoyl-CoA [peroxisome] + phosphate [cytoplasm]. fatty acyl-CoA transport via ABC system (C18:1), no gene assigned.
- ATP [cytoplasm] + icosanoyl-CoA [cytoplasm] + H2O [cytoplasm] => H+_p+1 [cytoplasm] + ADP [cytoplasm] + icosanoyl-CoA [peroxisome] + phosphate [cytoplasm]. fatty acyl-CoA transport via ABC system (C20:0), no gene assigned.
- ATP [cytoplasm] + docosanoyl-CoA [cytoplasm] + H2O [cytoplasm] => H+_p+1 [cytoplasm] + ADP [cytoplasm] + docosanoyl-CoA [peroxisome] + phosphate [cytoplasm]. fatty acyl-CoA transport via ABC system (C22:0), no gene assigned.
- tetracosanoyl-CoA [cytoplasm] + ATP [cytoplasm] + H2O [cytoplasm] => H+_p+1 [cytoplasm] + ADP [cytoplasm] + tetracosanoyl-CoA [peroxisome] + phosphate [cytoplasm]. fatty acyl-CoA transport via ABC system (C24:0), no gene assigned.
- hexacosanoyl-CoA [cytoplasm] + ATP [cytoplasm] + H2O [cytoplasm] => H+_p+1 [cytoplasm] + ADP [cytoplasm] + hexacosanoyl-CoA [peroxisome] + phosphate [cytoplasm]. fatty acyl-CoA transport via ABC system (C26:0), no gene assigned.
- ATP [cytoplasm] + linoleoyl-CoA [cytoplasm] + H2O [cytoplasm] => H+_p+1 [cytoplasm] + ADP [cytoplasm] + linoleoyl-CoA [peroxisome] + phosphate [cytoplasm]. fatty acyl-CoA transport via ABC system (C18:2), no gene assigned.
- stearate [cytoplasm] => stearate [peroxisome]. octadecanoate (n-C18:0) transport, no gene assigned.
- stearate [peroxisome] => stearate [cytoplasm]. octadecanoate (n-C18:0) transport (reversible), no gene assigned.
- 4-hydroxy-2-oxoglutarate [cytoplasm] => 4-hydroxy-2-oxoglutarate [peroxisome]. 4-hydroxy-2-oxoglutarate transport, no gene assigned.
- 4-hydroxy-2-oxoglutarate [peroxisome] => 4-hydroxy-2-oxoglutarate [cytoplasm]. 4-hydroxy-2-oxoglutarate transport (reversible), no gene assigned.
- 2-oxoglutarate [cytoplasm] => 2-oxoglutarate [peroxisome]. AKG transporter, peroxisome, no gene assigned.
- 2-oxoglutarate [peroxisome] => 2-oxoglutarate [cytoplasm]. AKG transporter, peroxisome (reversible), no gene assigned.
- L-aspartate [cytoplasm] + L-glutamate [peroxisome] => L-aspartate [peroxisome] + L-glutamate [cytoplasm]. aspartate-glutamate transporter, no gene assigned.
- L-aspartate [peroxisome] + L-glutamate [cytoplasm] => L-aspartate [cytoplasm] + L-glutamate [peroxisome]. aspartate-glutamate transporter (reversible), no gene assigned.
- citrate [cytoplasm] + isocitrate [peroxisome] => citrate [peroxisome] + isocitrate [cytoplasm]. citrate/isocitrate antiport, no gene assigned.
- citrate [peroxisome] + isocitrate [cytoplasm] => citrate [cytoplasm] + isocitrate [peroxisome]. citrate/isocitrate antiport (reversible), no gene assigned.
- citrate [cytoplasm] + (S)-malate [peroxisome] => citrate [peroxisome] + (S)-malate [cytoplasm]. citrate/malate antiport (reversible), no gene assigned.
- citrate [peroxisome] + (S)-malate [cytoplasm] => citrate [cytoplasm] + (S)-malate [peroxisome]. citrate/malate antiport, no gene assigned.
- oxaloacetate [cytoplasm] + (S)-malate [peroxisome] => oxaloacetate [peroxisome] + (S)-malate [cytoplasm]. malate/oxaloacetate shuttle, no gene assigned.
- oxaloacetate [peroxisome] + (S)-malate [cytoplasm] => oxaloacetate [cytoplasm] + (S)-malate [peroxisome]. malate/oxaloacetate shuttle (reversible), no gene assigned.
- decanoate [cytoplasm] => decanoate [peroxisome]. decanoate (n-C10:0) transport, cytoplasm-peroxisome, no gene assigned.
- decanoate [peroxisome] => decanoate [cytoplasm]. decanoate (n-C10:0) transport, cytoplasm-peroxisome (reversible), no gene assigned.
- laurate [cytoplasm] => laurate [peroxisome]. laurate (n-C12:0) transport, cytoplasm-peroxisome, no gene assigned.
- laurate [peroxisome] => laurate [cytoplasm]. laurate (n-C12:0) transport, cytoplasm-peroxisome (reversible), no gene assigned.
- myristate [cytoplasm] => myristate [peroxisome]. myristate (n-C14:0) transport, cytoplasm-peroxisome, no gene assigned.
- myristate [peroxisome] => myristate [cytoplasm]. myristate (n-C14:0) transport, cytoplasm-peroxisome (reversible), no gene assigned.
- palmitate [cytoplasm] => palmitate [peroxisome]. palmitate (n-C16:0) transport, cytoplasm-peroxisome, no gene assigned.
- palmitate [peroxisome] => palmitate [cytoplasm]. palmitate (n-C16:0) transport, cytoplasm-peroxisome (reversible), no gene assigned.
- palmitoleate [cytoplasm] => palmitoleate [peroxisome]. palmitoleate (n-C16:1) transport, cytoplasm-peroxisome, no gene assigned.
- palmitoleate [peroxisome] => palmitoleate [cytoplasm]. palmitoleate (n-C16:1) transport, cytoplasm-peroxisome (reversible), no gene assigned.
- octanoate [cytoplasm] => octanoate [peroxisome]. octanoate (n-C8:0) transport, cytoplasm-peroxisome, no gene assigned.
- octanoate [peroxisome] => octanoate [cytoplasm]. octanoate (n-C8:0) transport, cytoplasm-peroxisome (reversible), no gene assigned.
- glyoxylate [cytoplasm] => glyoxylate [peroxisome]. glyoxylate transport, no gene assigned.
- glyoxylate [peroxisome] => glyoxylate [cytoplasm]. glyoxylate transport (reversible), no gene assigned.
- erythro-4-hydroxy-L-glutamic acid [cytoplasm] => erythro-4-hydroxy-L-glutamic acid [peroxisome]. L-erythro-4-hydroxyglutamate transport, no gene assigned.
- erythro-4-hydroxy-L-glutamic acid [peroxisome] => erythro-4-hydroxy-L-glutamic acid [cytoplasm]. L-erythro-4-hydroxyglutamate transport (reversible), no gene assigned.
- NMN [cytoplasm] => NMN [peroxisome]. NMN transport, no gene assigned.
- NMN [peroxisome] => NMN [cytoplasm]. NMN transport (reversible), no gene assigned.
- TRX1-disulphide [cytoplasm] => TRX1-disulphide [peroxisome]. oxidized thioredoxin transport, no gene assigned.
- TRX1-disulphide [peroxisome] => TRX1-disulphide [cytoplasm]. oxidized thioredoxin transport (reversible), no gene assigned.
- TRX1 [cytoplasm] => TRX1 [peroxisome]. reduced thioredoxin transport, no gene assigned.
- TRX1 [peroxisome] => TRX1 [cytoplasm]. reduced thioredoxin transport (reversible), no gene assigned.
- L-tyrosine [cytoplasm] => L-tyrosine [peroxisome]. tyrosine transport, no gene assigned.
- L-tyrosine [peroxisome] => L-tyrosine [cytoplasm]. tyrosine transport (reversible), no gene assigned.
- butyrate [cytoplasm] => butyrate [peroxisome]. butyrate (n-C4:0) transport, cytoplasm-peroxisome, no gene assigned.
- butyrate [peroxisome] => butyrate [cytoplasm]. butyrate (n-C4:0) transport, cytoplasm-peroxisome (reversible), no gene assigned.
- hexanoate [cytoplasm] => hexanoate [peroxisome]. hexanoate (n-C6:0) transport, cytoplasm-peroxisome, no gene assigned.
- hexanoate [peroxisome] => hexanoate [cytoplasm]. hexanoate (n-C6:0) transport, cytoplasm-peroxisome (reversible), no gene assigned.
- oleate [cytoplasm] => oleate [peroxisome]. octadecenoate (n-C18:1) transport, cytoplasm-peroxisome, no gene assigned.
- oleate [peroxisome] => oleate [cytoplasm]. octadecenoate (n-C18:1) transport, cytoplasm-peroxisome (reversible), no gene assigned.
- linoleate [cytoplasm] => linoleate [peroxisome]. octadecenoate (n-C18:1) transport, cytoplasm-peroxisome, no gene assigned.
- linoleate [peroxisome] => linoleate [cytoplasm]. octadecenoate (n-C18:1) transport, cytoplasm-peroxisome (reversible), no gene assigned.